One subsystem of 1235997.0 (lanl/friendlyNets), a genome-scale metabolic model of Hydrobacter penzbergensis: 12 reactions and 10 genes.
The model file names no subsystems; reactions are grouped by the subsystem or pathway that their identifiers have in BiGG, VMH, KEGG or MetaCyc, so a group may be only a fragment of its pathway.

1. CDPglucose 4,6-hydro-lyase, EC 4.2.1.45
   CDP-glucose -> CDP-4-dehydro-6-deoxy-D-glucose + H2O  (cytosol)
   Genes: SDW85537.1

2. N-Acetylneuraminate pyruvate-lyase (N-acetyl-D-mannosamine-forming), EC 2.7.1.59, 4.1.3.3, 4.2.1.66
   Neu5Ac <-> N-Acetyl-D-mannosamine + Pyruvate  (cytosol)
   Genes: SDX57524.1

3. N-acetyl-D-glucosamine 2-epimerase, EC 2.7.1.59, 5.1.3.8
   N-Acetyl-D-glucosamine <-> N-Acetyl-D-mannosamine  (cytosol)
   Genes: SDX57643.1

4. N-acetylmuramate 6-phosphate hydro-lyase (N-acetyl-D-glucosamine 6-phosphate forming), EC 4.2.1.126
   H2O + MurNAc 6-phosphate <-> D-Lactate + H+ + N-Acetyl-D-glucosamine 6-phosphate  (cytosol)
   Genes: SDX26103.1

5. N-Acetyl-D-glucosamine-6-phosphate amidohydrolase, EC 3.5.1.25
   N-Acetyl-D-glucosamine 6-phosphate + H2O <-> Acetate + D-Glucosamine phosphate  (cytosol)
   Genes: SDX35390.1

6. D-glucosamine-6-phosphate aminohydrolase (ketol isomerizing), EC 3.5.99.6
   H2O + D-Glucosamine phosphate -> NH3 + D-fructose-6-phosphate  (cytosol)
   Genes: SDX40035.1

7. D-Glucosamine 1-phosphate 1,6-phosphomutase, EC 5.4.2.10
   D-Glucosamine1-phosphate <-> D-Glucosamine phosphate  (cytosol)
   Genes: SDX52977.1

8. N-Acetyl-D-glucosamine 1-phosphate 1,6-phosphomutase, EC 5.4.2.3
   N-Acetyl-D-glucosamine 6-phosphate -> N-Acetyl-D-glucosamine1-phosphate  (cytosol)

9. UTP:N-acetyl-alpha-D-glucosamine-1-phosphate uridylyltransferase, EC 2.7.7.23
   UTP + N-Acetyl-D-glucosamine1-phosphate -> PPi + UDP-N-acetylglucosamine  (cytosol)

10. Phosphoenolpyruvate:UDP-N-acetyl-D-glucosamine 1-carboxyvinyl-transferase, EC 2.5.1.7
   UDP-N-acetylglucosamine + Phosphoenolpyruvate -> Phosphate + UDP-N-acetylglucosamine enolpyruvate  (cytosol)
   Genes: SDX57706.1

11. UDP-N-acetylmuramate:NADP+ oxidoreductase, EC 1.1.1.158, 1.3.1.98
   NADP + UDP-MurNAc <-> UDP-N-acetylglucosamine enolpyruvate + NADPH + H+  (cytosol)
   Genes: SDW10380.1

12. UDP-N-acetyl-D-glucosamine:NAD+ 6-oxidoreductase, EC 1.1.1.136
   H2O + 2 NAD + UDP-N-acetylglucosamine <-> UDP-N-acetyl-D-glucosaminouronate + 2 NADH + 3 H+  (cytosol)
   Genes: SDW86962.1

Genes: SDW85537.1, SDX57524.1, SDX35390.1, SDX26103.1, SDX40035.1, SDW10380.1, SDX57706.1, SDW86962.1, SDX57643.1, SDX52977.1

Subsystem: Amino sugar and nucleotide sugar metabolism